ecoli_WT_Glc (lasillje/MSC-Thermo): genome-scale metabolic model of an organism or community that the file does not name
File ecoli_WT_Glc.sbml in the GitHub repository lasillje/MSC-Thermo.

The model has 396 reactions, 256 metabolites and 0 genes. Metabolites by compartment: cytosol 213, extracellular space 43.
The model file names no subsystems; reactions are grouped by the subsystem or pathway that their identifiers have in BiGG, VMH, KEGG or MetaCyc, so a group may be only a fragment of its pathway.

Subsystems (reactions, genes):
- Nucleotide Salvage Pathway: 70, 0
- Transport: 44, 0
- Alternate Carbon Metabolism: 42, 0
- Reactions with no subsystem: 35, 0
- Oxidative Phosphorylation: 21, 0
- Transport, extracellular: 21, 0
- Arginine and proline metabolism: 19, 0
- Glycolysis / Gluconeogenesis: 15, 0
- Cofactor and Prosthetic Group Biosynthesis: 12, 0
- Exchange and demand reactions: 11, 0
- Cell Envelope Biosynthesis: 10, 0
- Citric Acid Cycle: 10, 0
- Purine and Pyrimidine Biosynthesis: 10, 0
- Pentose phosphate pathway: 8, 0
- Alanine and Aspartate Metabolism: 7, 0
- Membrane Lipid Metabolism: 6, 0
- Anaplerotic Reactions: 6, 0
- Glutamate metabolism: 5, 0
- Pyruvate metabolism: 4, 0
- Tyrosine, Tryptophan, and Phenylalanine Metabolism: 4, 0
- ATP-driven transport: 4, 0
- Threonine and Lysine Metabolism: 3, 0
- Folate Metabolism: 3, 0
- Glycine, serine, alanine, and threonine metabolism: 3, 0
- Glyoxylate Metabolism: 3, 0
- Fatty Acid Metabolism: 2, 0
- ROS Detoxification: 1, 0
- Cysteine Metabolism: 1, 0
- Galactose metabolism: 1, 0
- Methylglyoxal Metabolism: 1, 0
- Glycerophospholipid metabolism: 1, 0
- Glycine and Serine Metabolism: 1, 0
- Histidine metabolism: 1, 0
- Starch and sucrose metabolism: 1, 0
- Amino acids and related molecules: 1, 0
- Glyoxylate and dicarboxylate metabolism: 1, 0
- Valine, leucine, and isoleucine metabolism: 1, 0
- ARG transport: 1, 0
- Putative Transporters: 1, 0
- Energy Metabolism: 1, 0
- Oxidoreduction of electron transfer metabolites: 1, 0
- ORN transport: 1, 0
- SUCC transport: 1, 0
- FUM transport: 1, 0

Biomass reaction biomass: 0.05 5-Methyltetrahydrofolate + 5e-05 Acetyl-CoA + 0.488 ala-L + 0.001 AMP C10H12N5O7P + 0.281 arg-L + 0.229 asn-L + 0.229 asp-L + 54.1352 ATP C10H12N5O13P3 + 0.000129 clpnEC + 6e-06 Coenzyme A + 0.126 CTP C9H12N3O14P3 + 0.087 cys-L + 0.0247 DATP C10H12N5O12P3 + 0.0254 DCTP C9H12N3O13P3 + 0.0254 DGTP C10H12N5O13P3 + 0.0247 DTTP C10H13N2O14P3 + 1e-05 Flavin adenine dinucleotide oxidized + 0.25 gln-L + 0.25 glu-L + 0.582 Glycine + 0.154 Glycogen C6H10O5 + 0.203 GTP C10H12N5O14P3 + 53.95 H2O + 0.09 his-L + 0.276 ile-L + 0.428 leu-L + 0.0084 lpsEC + 0.326 lys-L + 0.146 met-L + 0.00215 Nicotinamide adenine dinucleotide + 5e-05 Nicotinamide adenine dinucleotide - reduced + 0.00013 Nicotinamide adenine dinucleotide phosphate + 0.0004 Nicotinamide adenine dinucleotide phosphate - reduced + 0.001935 peEC + 0.0276 peptidoEC + 0.000464 pgEC + 0.176 phe-L + 0.21 pro-L + 5.2e-05 psEC + 0.035 Putrescine + 0.205 ser-L + 0.007 Spermidine + 3e-06 Succinyl-CoA + 0.241 thr-L + 0.054 trp-L + 0.131 tyr-L + 0.003 UDPglucose + 0.136 UTP C9H11N2O15P3 + 0.402 val-L => 53.95 ADP C10H12N5O10P2 + 53.952 Phosphate + 0.7302 Diphosphate + Biomass: total + 60.3217 H+